One subsystem of Path2Models BMID000000142266, a genome-scale metabolic model of Halothece sp. (strain PCC 7418): 2 reactions and 2 genes.
The model assigns no subsystems; reactions are grouped by the KEGG pathway of their KEGG reaction, so a group may be only a fragment of its pathway. Arrows are two-way because the pipeline did not curate directions.

1. acetaldehyde:NAD+ oxidoreductase (CoA-acetylating), EC 1.2.1.10
   H(+) + NADH(2-) + acetyl-CoA(4-) <=> CoA + acetaldehyde + NAD(+)  (intracellular)
   Genes: PCC7418_0532

2. R03966, EC 5.3.2.-, 5.3.2.6
   (3E)-2-oxohex-3-enedioate <=> (3E)-2-oxohex-3-enedioate  (intracellular)
   Genes: PCC7418_1770

Genes: PCC7418_1770, PCC7418_0532

Subsystem: Dioxin degradation